Pathway: Efferocytosis - Pseudoalteromonas sp. JSTW
KEGG pathway psjs04148
Organism: Pseudoalteromonas sp. JSTW (Prokaryotes > Bacteria > other Gammaproteobacteria > Pseudoalteromonas)
Derived from the reference map by orthology, which does not show that the pathway is active here.
Only part of this genome's gene assignments is listed here.
Class: Cellular Processes > Transport and catabolism

## Genes
  petA (GZH31_02285): ubiquinol-cytochrome c reductase iron-sulfur subunit [K00411; EC 7.1.1.8]
